Chloroalkane and chloroalkene degradation in Acidobacterium capsulatum (strain ATCC 51196 / DSM 11244 / JCM 7670)
Subsystem of Path2Models BMID000000141393, a genome-scale metabolic model of Acidobacterium capsulatum (strain ATCC 51196 / DSM 11244 / JCM 7670). It holds 5 reactions and 4 genes.
The model assigns no subsystems; reactions are grouped by the KEGG pathway of their KEGG reaction, so a group may be only a fragment of its pathway. Arrows are two-way because the pipeline did not curate directions.

1. trans-3-Chloro-2-propene-1-ol:NAD+ oxidoreductase (MNXR15972_i), EC 1.1.1.1
   H(+) + NADH(2-) + trans-3-Chloroallyl aldehyde <=> 3-chloroprop-2-en-1-ol + NAD(+)  (intracellular)
   Genes: ACP_0589 or ACP_3493

2. cis-3-chloro-2-propene-1-ol:NAD+ oxidoreductase (MNXR15973_i), EC 1.1.1.1
   H(+) + NADH(2-) + cis-3-Chloroallyl aldehyde <=> cis-3-chloroprop-2-en-1-ol + NAD(+)  (intracellular)
   Genes: ACP_0589 or ACP_3493

3. Chloroacetaldehyde:NAD+ oxidoreductase (MNXR16009_i), EC 1.2.1.-, 1.2.1.3
   2 H(+) + NADH(2-) + chloroacetate <=> chloroacetaldehyde + H2O + NAD(+)  (intracellular)
   Genes: ACP_1688 or ACP_3483

4. R05237 (MNXR15975_i), EC 1.2.1.3
   H2O + trans-3-Chloroallyl aldehyde <=> 2 H(+) + 3-chloroacrylate  (intracellular)
   Genes: ACP_1688 or ACP_3483

5. R05238 (MNXR59811_i), EC 1.2.1.3
   H2O + cis-3-Chloroallyl aldehyde <=> 2 H(+) + cis-3-Chloroacrylic acid  (intracellular)
   Genes: ACP_1688 or ACP_3483